L_lactis_3A (DriesClose/Validation-PaRMMoSaHN): glycerol degradation I
Organism: an organism or community that the file does not name
8 reactions and 4 genes.

reaction | equation | compartment | EC | gene rule | PMID
ATP:glycerol 3-phosphotransferase | ATP + Glycerol → H+ + ADP + Glycerol-3-phosphate | cytosol | 2.7.1.30 | EABAIN_06700 or EABAIN_07790 or EABAIN_12015 | -
glycerol-3-phosphate dehydrogenase (menaquinone 7) | Glycerol-3-phosphate + Menaquinone 7 → Glycerone-phosphate + mql7 | cytosol | 1.1.5.3 | EABAIN_06695 | -
sn-glycerol 3-phosphate:ubiquinone-8 oxidoreductase | Glycerol-3-phosphate + Ubiquinone-8 → Glycerone-phosphate + Ubiquinol-8 | cytosol | 1.1.5.3 | EABAIN_06695 | -
glycerol-3-phosphate dehydrogenase (menaquinone-8) | Glycerol-3-phosphate + Menaquinone 8 → Glycerone-phosphate + Menaquinol 8 | cytosol | 1.1.5.3 | EABAIN_06695 | -
anaerobic glycerol-3-phosphate dehydrogenase | Glycerol-3-phosphate + 2-Demethylmenaquinone 8 → Glycerone-phosphate + 2-Demethylmenaquinol 8 | cytosol | 1.1.5.3 | EABAIN_06695 | -
glycerol-3-phosphate dehydrogenase (methylmenaquinone 7) | Glycerol-3-phosphate + methylmenaquinone 7 → Glycerone-phosphate + methymenaquinol 7 | cytosol | 1.1.5.3 | EABAIN_06695 | -
sn-glycerol 3-phosphate:ubiquinone oxidoreductase | Glycerol-3-phosphate + Q → Glycerone-phosphate + QH2 | cytosol | 1.1.5.3 | EABAIN_06695 | -
sn-glycerol 3-phosphate:quinone oxidoreductase | Glycerol-3-phosphate + Chinone → Glycerone-phosphate + Quinol | cytosol | 1.1.5.3 | EABAIN_06695 | -